De Novo Triacylglycerol Biosynthesis TG(22:0/22:1(13Z)/18:1(11Z)) (PW135826)

Organism: Mus musculus
Category: Metabolic
Propagated by homology from PW020643

Summary
A triglyceride (TG, triacylglycerol, TAG, or triacylglyceride) is an ester derived from glycerol and three fatty acids. Triglycerides are the main constituents of body fat in humans and other animals, as well as vegetable fat. They are also present in the blood to enable the bidirectional transference of adipose fat and blood glucose from the liver, and are a major component of human skin oils. (Wikipedia) De novo biosynthesis of triglycerides is also known as the phosphatidic acid pathway, and it is mainly associated with the liver and adipose tissue. All membrane-localized enzymes are coloured dark green in the image. First, dihydroxyacetone phosphate (or glycerone phosphate) from glycolysis is used by the cytosolic enzyme glycerol-3-phosphate dehydrogenase [NAD(+)] to synthesize sn-glycerol 3-phosphate. Second, the mitochondrial outer membrane enzyme glycerol-3-phosphate acyltransferase esterifies an acyl-group to the sn-1 position of sn-glycerol 3-phosphate to form 1-acyl-sn-glycerol 3-phosphate (lysophosphatidic acid or LPA). The next three steps are localized to the endoplasmic reticulum membrane. The enzyme 1-acyl-sn-glycerol-3-phosphate acyltransferase converts LPA into phosphatidic acid (1,2-diacyl-sn-glycerol 3-phosphate) by esterifying an acyl-group to the sn-2 position of the glycerol backbone. Next, magnesium-dependent phosphatidate phosphatase catalyzes the conversion of phosphatidic acid into diacylglycerol. Last, the enzyme diacylglycerol O-acyltransferase synthesizes triacylglycerol from diacylglycerol and a fatty acyl-CoA.

Reactions among these elements
1. Dihydroxyacetone phosphate + NADH => Glycerol 3-phosphate + NAD; catalyst: Glycerol-3-phosphate dehydrogenase [NAD(+)], cytoplasmic (Gpd1)
2. Docosanoyl-CoA + Glycerol 3-phosphate => Coenzyme A + LysoPA(22:0/0:0); catalyst: Glycerol-3-phosphate acyltransferase (Gpam)
3. LysoPA(22:0/0:0) + Erucoyl-CoA => Coenzyme A + PA(22:0/22:1(13Z)); catalyst: 1-Acyl-sn-glycerol-3-phosphate acyltransferase (Agpat2)
4. PA(22:0/22:1(13Z)) + Water => DG(22:0/22:1(13Z)/0:0) + Phosphate; catalyst: Phosphatidate phosphatase (Lpin1)
5. DG(22:0/22:1(13Z)/0:0) + cis-Vaccenoyl-CoA => TG(22:0/22:1(13Z)/18:1(11Z)) + Coenzyme A; catalyst: Diacylglycerol O-acyltransferase

Proteins
Glycerol-3-phosphate dehydrogenase [NAD(+)], cytoplasmic (Gpd1, P13707)

Metabolites
cis-Vaccenoyl-CoA; Coenzyme A; DG(22:0/22:1(13Z)/0:0); Dihydroxyacetone phosphate; Docosanoyl-CoA; Erucoyl-CoA; Glycerol 3-phosphate; Hydrogen Ion; LysoPA(22:0/0:0); NAD; NADH; PA(22:0/22:1(13Z)); Phosphate; TG(22:0/22:1(13Z)/18:1(11Z)); Water